Beta oxidation of branched-chain fatty acids (mitochondrial) in Homo sapiens
Subsystem of ecModel_batch (SysBioChalmers/EnzymeConstrained_humanModels), a genome-scale metabolic model of Homo sapiens. It holds 13 reactions and 9 genes.

reaction | equation | compartment | EC | gene rule | PMID
(No1) | 4(R),8-dimethyl-nonanoyl-CoA [mitochondria] + FAD [mitochondria] + 1.4468e-05 prot_P11310 [extracellular] => 4(R),8-dimethyl-trans-2-nonenoyl-CoA [mitochondria] + FADH2 [mitochondria] | several | - | ACADM | -
(No1) | 4(R),8-dimethyl-trans-2-nonenoyl-CoA [mitochondria] + H2O [mitochondria] + 4.9017e-08 prot_P30084 [extracellular] + 4.9017e-08 prot_P40939 [extracellular] + 4.9017e-08 prot_Q08426 [extracellular] => 3(S)-hydroxy-4(R),8-dimethyl-nonanoyl-CoA [mitochondria] | several | - | HADHA and EHHADH and ECHS1 | -
(No1) | 3(S)-hydroxy-4(R),8-dimethyl-nonanoyl-CoA [mitochondria] + NAD+ [mitochondria] + 1.5288e-07 prot_P40939 [extracellular] + 1.5288e-07 prot_Q16836 [extracellular] + 1.5288e-07 prot_Q99714 [extracellular] => 3-oxo-4(R),8-dimethyl-nonanoyl-CoA [mitochondria] + H+ [mitochondria] + NADH [mitochondria] | several | - | HSD17B10 and HADHA and HADH | -
(No1) | 3-oxo-4(R),8-dimethyl-nonanoyl-CoA [mitochondria] + CoA [mitochondria] + 1.8769e-05 prot_P40939 [extracellular] + 1.8769e-05 prot_P42765 [extracellular] + 1.8769e-05 prot_P55084 [extracellular] => 2(R),6-dimethyl-heptanoyl-CoA [mitochondria] + acetyl-CoA [mitochondria] | several | - | HADHA and HADHB and ACAA2 | -
(No1) | 2(R),6-dimethyl-heptanoyl-CoA [mitochondria] + 4.5612e-06 prot_Q9UHK6 [extracellular] => 2(S),6-dimethyl-heptanoyl-CoA [mitochondria] | several | - | AMACR | -
(No1) | 2(S),6-dimethyl-heptanoyl-CoA [mitochondria] + FAD [mitochondria] + 1.4468e-05 prot_P11310 [extracellular] => 2,6-dimethyl-trans-2-heptenoyl-CoA [mitochondria] + FADH2 [mitochondria] | several | - | ACADM | -
(No1) | 2,6-dimethyl-trans-2-heptenoyl-CoA [mitochondria] + H2O [mitochondria] + 4.9017e-08 prot_P30084 [extracellular] + 4.9017e-08 prot_P40939 [extracellular] + 4.9017e-08 prot_Q08426 [extracellular] => 3(S)-hydroxy-2(S),6-dimethyl-heptanoyl-CoA [mitochondria] | several | - | HADHA and EHHADH and ECHS1 | -
(No1) | 3(S)-hydroxy-2(S),6-dimethyl-heptanoyl-CoA [mitochondria] + NAD+ [mitochondria] + 1.5288e-07 prot_P40939 [extracellular] + 1.5288e-07 prot_Q16836 [extracellular] + 1.5288e-07 prot_Q99714 [extracellular] => 3-oxo-(2S)-methylisocapryloyl-CoA [mitochondria] + H+ [mitochondria] + NADH [mitochondria] | several | - | HSD17B10 and HADHA and HADH | -
(No1) | 3-oxo-(2S)-methylisocapryloyl-CoA [mitochondria] + CoA [mitochondria] + 1.8769e-05 prot_P40939 [extracellular] + 1.8769e-05 prot_P42765 [extracellular] + 1.8769e-05 prot_P55084 [extracellular] => 4-methyl-pentanoyl-CoA [mitochondria] + propanoyl-CoA [mitochondria] | several | - | HADHA and HADHB and ACAA2 | -
(No1) | 4-methyl-pentanoyl-CoA [mitochondria] + FAD [mitochondria] + 1.4468e-05 prot_P11310 [extracellular] => 4-methyl-trans-2-pentenoyl-CoA [mitochondria] + FADH2 [mitochondria] | several | - | ACADM | -
(No1) | 4-methyl-trans-2-pentenoyl-CoA [mitochondria] + H2O [mitochondria] + 4.9017e-08 prot_P30084 [extracellular] + 4.9017e-08 prot_P40939 [extracellular] + 4.9017e-08 prot_Q08426 [extracellular] => 3(S)-hydroxy-4-methyl-pentanoyl-CoA [mitochondria] | several | - | HADHA and EHHADH and ECHS1 | -
(No1) | 3(S)-hydroxy-4-methyl-pentanoyl-CoA [mitochondria] + NAD+ [mitochondria] + 1.5288e-07 prot_P40939 [extracellular] + 1.5288e-07 prot_Q16836 [extracellular] + 1.5288e-07 prot_Q99714 [extracellular] => 3-oxo-4-methyl-pentanoyl-CoA [mitochondria] + H+ [mitochondria] + NADH [mitochondria] | several | - | HSD17B10 and HADHA and HADH | -
(No1) | 3-oxo-4-methyl-pentanoyl-CoA [mitochondria] + CoA [mitochondria] + 1.8769e-05 prot_P40939 [extracellular] + 1.8769e-05 prot_P42765 [extracellular] + 1.8769e-05 prot_P55084 [extracellular] => acetyl-CoA [mitochondria] + isobutyryl-CoA [mitochondria] | several | - | HADHA and HADHB and ACAA2 | -